Path2Models BMID000000141111: Methane metabolism
Organism: Zunongwangia profunda (strain DSM 18752 / CCTCC AB 206139 / SM-A87)
24 reactions and 33 genes.
The model assigns no subsystems; reactions are grouped by the KEGG pathway of their KEGG reaction, so a group may be only a fragment of its pathway. Arrows are two-way because the pipeline did not curate directions.

1. D-fructose-1,6-bisphosphate D-glyceraldehyde-3-phosphate-lyase (glycerone-phosphate-forming) (MNXR2184_i), EC 4.1.2.13
   D-fructofuranose 1,6-bisphosphate(4-) <-> D-glyceraldehyde 3-phosphate + glycerone phosphate  (intracellular)
   Genes: fbaA [ZPR_0932] or ZPR_RS16105 [ZPR_3401]

2. ATP:glycerone phosphotransferase (MNXR1537_i), EC 2.7.1.29
   H(+) + ADP + glycerone phosphate <-> ATP + glycerone  (intracellular)
   Genes: ZPR_RS20485 [ZPR_4331]

3. ATP:D-fructose-6-phosphate 1-phosphotransferase (MNXR39694_i), EC 2.7.1.11
   H(+) + D-fructofuranose 1,6-bisphosphate(4-) + ADP <-> ATP + beta-D-fructofuranose 6-phosphate(2-)  (intracellular)
   Genes: pfkA [ZPR_2751] or ZPR_RS16120 [ZPR_3404] or fbp [ZPR_0468]

4. D-Fructose-1,6-bisphosphate 1-phosphohydrolase (MNXR39683_i), EC 3.1.3.11
   H2O + D-fructofuranose 1,6-bisphosphate(4-) <-> beta-D-fructofuranose 6-phosphate(2-) + phosphate  (intracellular)
   Genes: fbp [ZPR_0468] or pfkA [ZPR_2751] or ZPR_RS16120 [ZPR_3404]

5. D-arabino-hex-3-ulose-6-phosphate isomerase (MNXR36673_i), EC 5.3.1.27
   beta-D-fructofuranose 6-phosphate(2-) <-> D-arabino-hex-3-ulose 6-phosphate(2-)  (intracellular)
   Genes: hxlB [ZPR_1062]

6. D-arabino-hex-3-ulose-6-phosphate formaldehyde-lyase (D-ribulose-5-phosphate-forming) (MNXR5933_i), EC 4.1.2.-, 4.1.2.43
   D-ribulose 5-phosphate(2-) + formaldehyde <-> D-arabino-hex-3-ulose 6-phosphate(2-)  (intracellular)
   Genes: hxlA [ZPR_1061]

7. (S)-malate:NAD+ oxidoreductase (MNXR3464_i), EC 1.1.1.299, 1.1.1.37, 1.1.1.38
   H(+) + NADH(2-) + oxaloacetate <-> NAD(+) + (S)-malate  (intracellular)
   Genes: mdh [ZPR_3792]

8. 3-Phospho-D-glycerate:NAD+ 2-oxidoreductase (MNXR4184_i), EC 1.1.1.95
   H(+) + NADH(2-) + 3-phospho-hydroxypyruvate <-> 3-phospho-D-glycerate + NAD(+)  (intracellular)
   Genes: ZPR_RS02205 [ZPR_0459] or ZPR_RS10135 [ZPR_2134] or serA [ZPR_2876]

9. 2-Phospho-D-glycerate 2,3-phosphomutase (MNXR4195_i), EC 5.4.2.1, 5.4.2.4
   3-phospho-D-glycerate <-> 2-phospho-D-glycerate  (intracellular)
   Genes: gpmI [ZPR_0961]

10. 2-phospho-D-glycerate hydro-lyase (phosphoenolpyruvate-forming) (MNXR1898_i), EC 4.2.1.11
   H2O + phosphoenolpyruvate <-> 2-phospho-D-glycerate  (intracellular)
   Genes: eno [ZPR_3847]

11. D-Glycerate:NAD+ 2-oxidoreductase (MNXR2769_i), EC 1.1.1.26, 1.1.1.29, 1.1.1.79, 1.1.1.81
   H(+) + NADH(2-) + 3-hydroxypyruvate <-> D-glycerate + NAD(+)  (intracellular)
   Genes: ZPR_RS17230 [ZPR_3640]

12. methanol:NAD+ oxidoreductase (MNXR640_i), EC 1.1.1.244
   H(+) + NADH(2-) + formaldehyde <-> methanol + NAD(+)  (intracellular)
   Genes: ZPR_RS01805 [ZPR_0374] or ZPR_RS14920 [ZPR_3145] or katG [ZPR_3703]

13. Methanol:oxygen oxidereductase (MNXR10335_i), EC 1.1.3.13
   hydrogen peroxide + formaldehyde <-> methanol + dioxygen  (intracellular)
   Genes: ZPR_RS01805 [ZPR_0374] or ZPR_RS14920 [ZPR_3145] or katG [ZPR_3703]

14. methanol:ferricytochrome-c oxidoreductase (MNXR14745_i), EC 1.1.2.7
   2 H(+) + 2 ferrocytochrome c + formaldehyde <-> methanol + 2 ferricytochrome c  (intracellular)
   Genes: ZPR_RS01805 [ZPR_0374] or ZPR_RS14920 [ZPR_3145] or katG [ZPR_3703]

15. 3-Phosphoserine:2-oxoglutarate aminotransferase (MNXR32268_i), EC 2.6.1.52
   2-oxoglutarate + O-phospho-L-serine <-> 3-phospho-hydroxypyruvate + L-glutamate  (intracellular)
   Genes: serC [ZPR_2135]

16. acetyl-CoA:phosphate acetyltransferase (MNXR4502_i), EC 2.3.1.8
   CoA + acetyl phosphate(2-) <-> acetyl-CoA(4-) + phosphate  (intracellular)
   Genes: pta [ZPR_2538]

17. Acetate:CoA ligase (AMP-forming) (MNXR453_i), EC 6.2.1.1
   diphosphate(3-) + AMP + acetyl-CoA(4-) <-> CoA + acetate + ATP  (intracellular)
   Genes: acs [ZPR_1838]

18. ATP:acetate phosphotransferase (MNXR390_i), EC 2.7.2.1, 2.7.2.15
   acetyl phosphate(2-) + ADP <-> acetate + ATP  (intracellular)
   Genes: ZPR_RS12040 [ZPR_2537]

19. pyruvate:ferredoxin 2-oxidoreductase (CoA-acetylating) (MNXR56605_i), EC 1.2.7.-, 1.2.7.1
   H(+) + CO(2) + reduced ferredoxin + acetyl-CoA(4-) <-> CoA + oxidized ferredoxin + pyruvate  (intracellular)
   Genes: aceE [ZPR_0631] or ZPR_RS03040 [ZPR_0632] or lpdA [ZPR_0633] or lpdA [ZPR_1874] or lpdA [ZPR_2851] or ZPR_RS17320 [ZPR_3658] or ZPR_RS18575 [ZPR_3923] or pdhA [ZPR_3924] or lpdA [ZPR_4064]

20. ATP:pyruvate,water phosphotransferase (MNXR4414_i), EC 2.7.9.2
   H2O + pyruvate + ATP <-> 2 H(+) + AMP + phosphoenolpyruvate + phosphate  (intracellular)
   Genes: pyk [ZPR_0282]

21. phosphate:oxaloacetate carboxy-lyase (adding phosphate;phosphoenolpyruvate-forming) (MNXR4381_i), EC 4.1.1.31
   H(+) + oxaloacetate + phosphate <-> CO(2) + H2O + phosphoenolpyruvate  (intracellular)
   Genes: ZPR_RS12890 [ZPR_2718] or pckA [ZPR_0362] or pckA [ZPR_0487] or pckA [ZPR_1356]

22. 5,10-Methylenetetrahydrofolate:glycine hydroxymethyltransferase (MNXR2619_i), EC 2.1.2.1
   (6R)-5,10-methylenetetrahydrofolate + H2O + glycine <-> L-serine + (6S)-5,6,7,8-tetrahydrofolate  (intracellular)
   Genes: glyA [ZPR_1219] or gcvT [ZPR_2588]

23. 5,10-methylenetetrahydromethanopterin:glycine hydroxymethyltransferase (MNXR18595_i), EC 2.1.2.-, 2.1.2.1
   H2O + glycine + 5,10-methylenetetrahydromethanopterin(3-) <-> L-serine + 5,6,7,8-tetrahydromethanopterin(3-)  (intracellular)
   Genes: glyA [ZPR_1219]

24. L-Serine:glyoxylate aminotransferase (MNXR5465_i), EC 2.6.1.45
   L-serine + glyoxylate <-> glycine + 3-hydroxypyruvate  (intracellular)
   Genes: glyA [ZPR_1219]